# Pantothenate and CoA biosynthesis - Rhodococcus sp. JS3073
KEGG pathway rhjs00770
Organism: Rhodococcus sp. JS3073 (Prokaryotes > Bacteria > Actinomycetota > Rhodococcus)
Genes are placed on KEGG's reference pathway by orthology. The organism may not use every step.
Only part of this genome's gene assignments is listed here.
Class: Metabolism > Metabolism of cofactors and vitamins

Pantothenate biosynthesis, valine/L-aspartate => pantothenate (module M00119, complete in this genome)
1) L-Valine <=> 3-Methyl-2-oxobutanoic acid. L-Valine + 2-Oxoglutarate <=> 3-Methyl-2-oxobutanoic acid + L-Glutamate (R01214, EC 2.6.1.42). Catalysed by branched-chain amino acid aminotransferase: OYT95_23270, OYT95_33100.
2) 3-Methyl-2-oxobutanoic acid => 2-Dehydropantoate. 5,10-Methylenetetrahydrofolate + 3-Methyl-2-oxobutanoic acid + H2O <=> Tetrahydrofolate + 2-Dehydropantoate (R01226, EC 2.1.2.11). Catalysed by 3-methyl-2-oxobutanoate hydroxymethyltransferase: panB (OYT95_32990).
3) 2-Dehydropantoate <=> (R)-Pantoate. Reaction R02472.
4) New starting compound: L-Aspartate => beta-Alanine. Reaction R00489.
5) (R)-Pantoate + beta-Alanine => Pantothenate. ATP + (R)-Pantoate + beta-Alanine <=> AMP + Diphosphate + Pantothenate (R02473, EC 6.3.2.1). Catalysed by pantoate--beta-alanine ligase: panC (OYT95_14815).

Coenzyme A biosynthesis, pantothenate => CoA (module M00120, complete in this genome)
1) Pantothenate => D-4'-Phosphopantothenate. ATP + Pantothenate <=> ADP + D-4'-Phosphopantothenate (R03018, EC 2.7.1.33). Catalysed by type I pantothenate kinase: coaA (OYT95_07360).
2) D-4'-Phosphopantothenate => (R)-4'-Phosphopantothenoyl-L-cysteine. Reaction R04230 or R04231.
3) (R)-4'-Phosphopantothenoyl-L-cysteine => Pantetheine 4'-phosphate. Reaction R03269.
4) Pantetheine 4'-phosphate <=> Dephospho-CoA. ATP + Pantetheine 4'-phosphate <=> Diphosphate + Dephospho-CoA (R03035, EC 2.7.7.3). Catalysed by pantetheine-phosphate adenylyltransferase: coaD (OYT95_03895).
5) Dephospho-CoA => CoA. ATP + Dephospho-CoA <=> ADP + CoA (R00130, EC 2.7.1.24). Catalysed by dephospho-CoA kinase: coaE (OYT95_33965).

Further reactions
* 3-Aminopropanal => beta-Alanine. 3-Aminopropanal + NAD+ + H2O <=> beta-Alanine + NADH + H+ (R00904, EC 1.2.1.3). Catalysed by aldehyde dehydrogenase (NAD+): OYT95_00925, OYT95_01130, OYT95_02165, OYT95_10320, OYT95_10705, OYT95_13440, OYT95_15575, OYT95_21670, OYT95_22310, OYT95_22575, OYT95_22715, OYT95_22810, OYT95_23080, OYT95_23115, OYT95_23910, OYT95_24740, OYT95_29930, OYT95_35435, OYT95_35625, OYT95_36145, OYT95_37310, OYT95_38785, OYT95_38975, OYT95_39200, OYT95_40065, OYT95_40070, OYT95_40590, OYT95_42575.
* Pantetheine 4'-phosphate <=> Dephospho-CoA. Dephospho-CoA + H2O <=> Pantetheine 4'-phosphate + AMP (R03036, EC 3.6.1.9). Catalysed by nucleoside triphosphate diphosphatase: OYT95_07855.
* CoA + Apo-[acyl-carrier protein] => Acyl-carrier protein + Adenosine 3',5'-bisphosphate. CoA + Apo-[acyl-carrier protein] <=> Adenosine 3',5'-bisphosphate + Acyl-carrier protein (R01625, EC 2.7.8.7). Catalysed by holo-[acyl-carrier protein] synthase: acpS (OYT95_07890), OYT95_31550; enterobactin synthetase component D / holo-[acyl-carrier protein] synthase: OYT95_03305.
* Pyruvate => (S)-2-Acetolactate. (S)-2-Acetolactate + CO2 <=> 2 Pyruvate (R00226, EC 2.2.1.6). Catalysed by acetolactate synthase I/II/III large subunit: OYT95_04060, OYT95_07995, OYT95_14120, OYT95_14160, OYT95_17220, OYT95_32505, OYT95_38420; acetolactate synthase I/III small subunit: ilvN (OYT95_04055).
* (S)-2-Acetolactate => (R)-2,3-Dihydroxy-3-methylbutanoate. (R)-2,3-Dihydroxy-3-methylbutanoate + NADP+ <=> (S)-2-Acetolactate + NADPH + H+ (R04439, EC 1.1.1.86). Catalysed by ketol-acid reductoisomerase: ilvC (OYT95_04050).
* (R)-2,3-Dihydroxy-3-methylbutanoate => 3-Methyl-2-oxobutanoic acid. (R)-2,3-Dihydroxy-3-methylbutanoate <=> 3-Methyl-2-oxobutanoic acid + H2O (R04441, EC 4.2.1.9). Catalysed by dihydroxy-acid dehydratase: ilvD (OYT95_04070), ilvD (OYT95_11195), OYT95_42395.
* 3-Ureidopropionate => beta-Alanine. 3-Ureidopropionate + H2O <=> beta-Alanine + CO2 + Ammonia (R00905, EC 3.5.1.6). Catalysed by beta-ureidopropionase / N-carbamoyl-L-amino-acid hydrolase: OYT95_22160, OYT95_24570.
* Pantetheine => Pantetheine 4'-phosphate. ATP + Pantetheine <=> ADP + Pantetheine 4'-phosphate (R02971, EC 2.7.1.33). Catalysed by type I pantothenate kinase: coaA.
* N-((R)-Pantothenoyl)-L-cysteine => (R)-4'-Phosphopantothenoyl-L-cysteine. ATP + N-((R)-Pantothenoyl)-L-cysteine <=> ADP + (R)-4'-Phosphopantothenoyl-L-cysteine (R04391, EC 2.7.1.33). Catalysed by type I pantothenate kinase: coaA.

Modules complete in this genome
* Valine/isoleucine biosynthesis, pyruvate => valine / 2-oxobutanoate => isoleucine (M00019)
* Pantothenate biosynthesis, valine/L-aspartate => pantothenate (M00119)
* Coenzyme A biosynthesis, pantothenate => CoA (M00120)
